pyrimidine ribonucleosides salvage III in an organism or community that the file does not name
Subsystem of Bl_obeum_A2162 (cumbof/muODE), a genome-scale metabolic model of an organism or community that the file does not name. It holds 3 reactions and 1 gene.

- H2O + Uridine <-> Uracil + D-Ribose in the cytosol. Uridine ribohydrolase (EC 3.2.2.3), encoded by NZ_DS483518_1_649. KEGG R01080; MetaNetX MNXR105161.
- H2O + Uridine <-> Uracil + beta-D-Ribofuranose in the cytosol. Uridine ribohydrolase (EC 3.2.2.3), encoded by NZ_DS483518_1_649.
- H2O + Cytidine <-> D-Ribose + Cytosine in the cytosol. Cytidine ribohydrolase (EC 3.2.2.3), encoded by NZ_DS483518_1_649. KEGG R02137; MetaNetX MNXR97040.